One subsystem of Lactobacillus casei A2-362 (Tjmoutinho/Lactobacillus), a genome-scale metabolic model of Lacticaseibacillus casei: 3 reactions and 3 genes.
The model file names no subsystems; reactions are grouped by the subsystem or pathway that their identifiers have in BiGG, VMH, KEGG or MetaCyc, so a group may be only a fragment of its pathway.

- NAD + trans-3-Chloro-2-propene-1-ol <-> NADH + H+ + 3-Chloroallyl aldehyde in the cytosol. trans-3-Chloro-2-propene-1-ol:NAD+ oxidoreductase (EC 1.1.1.1), encoded by 1051653_._4_._peg_._180 or 1051653_._4_._peg_._2044.
- NAD + cis-3-Chloro-2-propene-1-ol <-> NADH + H+ + cis-3-Chloroallyl aldehyde in the cytosol. cis-3-Chloro-2-propene-1-ol:NAD+ oxidoreductase (EC 1.1.1.1), encoded by 1051653_._4_._peg_._180 or 1051653_._4_._peg_._2044.
- H2O + Dichloromethane <-> Formaldehyde + 2 H+ + 2 Cl- in the cytosol. dichloromethane chloride-lyase (adding H2O; chloride-hydrolysing; formaldehyde-forming) (EC 4.5.1.3), encoded by 1051653_._4_._peg_._3410.

Subsystem: Chloroalkane and chloroalkene degradation